One subsystem of KBase model GCF_000737575.1, a genome-scale metabolic model of Synechococcus sp. KORDI-49: 5 reactions and 2 genes.
The model file names no subsystems; reactions are grouped by the subsystem or pathway that their identifiers have in BiGG, VMH, KEGG or MetaCyc, so a group may be only a fragment of its pathway.

1. L-Isoleucine:2-oxoglutarate aminotransferase, EC 2.6.1.42
   2-Oxoglutarate + L-Isoleucine <-> L-Glutamate + 3MOP  (cytosol)
   Genes: KR49_RS01825

2. L-Valine:2-oxoglutarate aminotransferase, EC 2.6.1.42, 2.6.1.6
   2-Oxoglutarate + L-Valine <-> L-Glutamate + 3-Methyl-2-oxobutanoate  (cytosol)
   Genes: KR49_RS01825

3. L-Leucine:2-oxoglutarate aminotransferase, EC 2.6.1.42, 2.6.1.6, 2.6.1.67
   2-Oxoglutarate + L-Leucine <-> L-Glutamate + 4MOP  (cytosol)
   Genes: KR49_RS01825

4. L-leucine:NAD+ oxidoreductase(deaminating), EC 1.4.1.9
   H2O + NAD + L-Leucine <-> NADH + NH3 + H+ + 4MOP  (cytosol)
   Genes: KR49_RS09300

5. L-Valine:NAD+ oxidoreductase(deaminating), EC 1.4.1.-, 1.4.1.23, 1.4.1.9
   H2O + NAD + L-Valine <-> NADH + NH3 + H+ + 3-Methyl-2-oxobutanoate  (cytosol)
   Genes: KR49_RS09300

Subsystem: Valine, leucine and isoleucine degradation